A KEGG organism pathway
Organism: Enterococcus hirae (Prokaryotes > Bacteria > Bacilli > Enterococcus)
The steps and any description are KEGG's general ones. This genome's genes are matched to them by orthology.

[Reaction sequence 1]
(1) Pyruvate + Thiamin diphosphate => 2-(alpha-Hydroxyethyl)thiamine diphosphate. Pyruvate + Thiamin diphosphate <=> 2-(alpha-Hydroxyethyl)thiamine diphosphate + CO2 (R00014, EC 1.2.4.1). Catalysed by pyruvate dehydrogenase E1 component subunit alpha: EHR_12865; pyruvate dehydrogenase E1 component subunit beta: EHR_12860.
(2) 2-(alpha-Hydroxyethyl)thiamine diphosphate + Enzyme N6-(lipoyl)lysine <=> [Dihydrolipoyllysine-residue acetyltransferase] S-acetyldihydrolipoyllysine + Thiamin diphosphate (R03270, EC 1.2.4.1). Catalysed by pyruvate dehydrogenase E1 component subunit alpha: EHR_12865; pyruvate dehydrogenase E1 component subunit beta: EHR_12860.
(3) [Dihydrolipoyllysine-residue acetyltransferase] S-acetyldihydrolipoyllysine => Acetyl-CoA + Enzyme N6-(dihydrolipoyl)lysine. Acetyl-CoA + Enzyme N6-(dihydrolipoyl)lysine <=> CoA + [Dihydrolipoyllysine-residue acetyltransferase] S-acetyldihydrolipoyllysine (R02569, EC 2.3.1.12). Catalysed by pyruvate dehydrogenase E2 component (dihydrolipoyllysine-residue acetyltransferase): EHR_12855.
  Alternative to steps 1-3: Pyruvate => Acetyl-CoA. Pyruvate + CoA + NAD+ <=> Acetyl-CoA + CO2 + NADH + H+ (R00209, EC 1.2.1.104). Catalysed by pyruvate dehydrogenase E1 component subunit alpha: EHR_12865; pyruvate dehydrogenase E1 component subunit beta: EHR_12860; dihydrolipoyl dehydrogenase: EHR_12850; pyruvate dehydrogenase E2 component (dihydrolipoyllysine-residue acetyltransferase): EHR_12855. Alternatively: 2 Reduced ferredoxin + Acetyl-CoA + CO2 + 2 H+ <=> 2 Oxidized ferredoxin + Pyruvate + CoA (R01196, EC 1.2.7.1). Catalysed by pyruvate-ferredoxin/flavodoxin oxidoreductase: EHR_10650. Alternatively: Pyruvate + CoA + Oxidized flavodoxin <=> Acetyl-CoA + CO2 + Reduced flavodoxin (R10866, EC 1.2.8.1). Catalysed by pyruvate-ferredoxin/flavodoxin oxidoreductase: EHR_10650.
(4) Enzyme N6-(dihydrolipoyl)lysine => Enzyme N6-(lipoyl)lysine. Enzyme N6-(dihydrolipoyl)lysine + NAD+ <=> Enzyme N6-(lipoyl)lysine + NADH + H+ (R07618, EC 1.8.1.4). Catalysed by dihydrolipoyl dehydrogenase: EHR_12850.

[Further reactions]
  3-Methyl-2-oxobutanoic acid <=> L-Valine. L-Valine + 2-Oxoglutarate <=> 3-Methyl-2-oxobutanoic acid + L-Glutamate (R01214, EC 2.6.1.42). Catalysed by branched-chain amino acid aminotransferase: EHR_12430.
  (S)-3-Methyl-2-oxopentanoic acid <=> L-Isoleucine. L-Isoleucine + 2-Oxoglutarate <=> (S)-3-Methyl-2-oxopentanoic acid + L-Glutamate (R02199, EC 2.6.1.42). Catalysed by branched-chain amino acid aminotransferase: EHR_12430.
  L-Aspartate => 4-Phospho-L-aspartate. ATP + L-Aspartate <=> ADP + 4-Phospho-L-aspartate (R00480, EC 2.7.2.4). Catalysed by aspartate kinase: EHR_03080.
  4-Phospho-L-aspartate => L-Aspartate 4-semialdehyde. L-Aspartate 4-semialdehyde + Orthophosphate + NADP+ <=> 4-Phospho-L-aspartate + NADPH + H+ (R02291, EC 1.2.1.11). Catalysed by aspartate-semialdehyde dehydrogenase: EHR_03085.
  2-Oxoglutarate <=> L-Glutamate. L-Alanine + 2-Oxoglutarate <=> Pyruvate + L-Glutamate (R00258, EC 2.6.1.2). Catalysed by alanine-synthesizing transaminase: EHR_13125.
  2-Oxoglutarate => Succinyl-CoA. 2-Oxoglutarate + CoA + NAD+ <=> Succinyl-CoA + CO2 + NADH + H+ (R08549, EC 1.2.1.105). Catalysed by dihydrolipoyl dehydrogenase: EHR_12850.
  2-Oxoadipate => Glutaryl-CoA. 2-Oxoadipate + CoA + NAD+ <=> Glutaryl-CoA + CO2 + NADH + H+ (R01933, EC 1.2.1.-). Catalysed by dihydrolipoyl dehydrogenase: EHR_12850.
  (S)-2-Acetolactate => (R)-Acetoin. (S)-2-Acetolactate <=> (R)-Acetoin + CO2 (R02948, EC 4.1.1.5). Catalysed by acetolactate decarboxylase: EHR_09335.
  3-Methyl-2-oxobutanoic acid => 2-Methylpropanoyl-CoA. 3-Methyl-2-oxobutanoic acid + CoA + NAD+ <=> 2-Methylpropanoyl-CoA + CO2 + NADH + H+ (R01210, EC 1.2.1.25). Catalysed by dihydrolipoyl dehydrogenase: EHR_12850.
  2-Oxobutanoate <=> (S)-2-Aminobutanoate. (S)-2-Aminobutanoate + 2-Oxoglutarate <=> 2-Oxobutanoate + L-Glutamate (R10991, EC 2.6.1.42). Catalysed by branched-chain amino acid aminotransferase: EHR_12430.
  (S)-3-Methyl-2-oxopentanoic acid => (S)-2-Methylbutanoyl-CoA. (S)-3-Methyl-2-oxopentanoic acid + CoA + NAD+ <=> (S)-2-Methylbutanoyl-CoA + CO2 + NADH + H+ (R03171, EC 1.2.1.25). Catalysed by dihydrolipoyl dehydrogenase: EHR_12850.
  4-Methyl-2-oxopentanoate <=> L-Leucine. L-Leucine + 2-Oxoglutarate <=> 4-Methyl-2-oxopentanoate + L-Glutamate (R01090, EC 2.6.1.42). Catalysed by branched-chain amino acid aminotransferase: EHR_12430.
  4-Methyl-2-oxopentanoate => 3-Methylbutanoyl-CoA. 4-Methyl-2-oxopentanoate + CoA + NAD+ <=> 3-Methylbutanoyl-CoA + CO2 + NADH + H+ (R01651, EC 1.2.1.25). Catalysed by dihydrolipoyl dehydrogenase: EHR_12850.
  Links 2-Oxo-5-methylthiopentanoic acid and Homomethionine. 2-Oxo-5-methylthiopentanoic acid + L-Amino acid <=> Homomethionine + 2-Oxo acid (R08622, EC 2.6.1.-). Catalysed by branched-chain amino acid aminotransferase: EHR_12430.
  Links 2-Oxo-6-methylthiohexanoic acid and Dihomomethionine. 2-Oxo-6-methylthiohexanoic acid + L-Amino acid <=> Dihomomethionine + 2-Oxo acid (R08626, EC 2.6.1.-). Catalysed by branched-chain amino acid aminotransferase: EHR_12430.

The pathway described above: 2-Oxocarboxylic acid metabolism - Enterococcus hirae
KEGG pathway ehr01210
Class: Pathway map

[Modules complete in this genome]
  Pyruvate oxidation, pyruvate => acetyl-CoA (M00307)
